Nicotinate and nicotinamide metabolism in an organism or community that the file does not name
Subsystem of SRR9205931.asm1 (Gibbons-Lab/2021_microbiome_course_data), a genome-scale metabolic model of an organism or community that the file does not name. It holds 3 reactions and 2 genes.
The model file names no subsystems; reactions are grouped by the subsystem or pathway that their identifiers have in BiGG, VMH, KEGG or MetaCyc, so a group may be only a fragment of its pathway.

- L-Aspartate + NAD+ → 2 H+ + Iminoaspartate + NADH in the cytosol. L-aspartate oxidase (EC 1.4.1.21), encoded by k141_10_34 or k141_73_14. Rhea 42440, 42441; KEGG R07410; MetaNetX MNXR96089.
- L-Aspartate + NADP+ → 2 H+ + Iminoaspartate + NADPH in the cytosol. L-aspartate oxidase (EC 1.4.1.21), encoded by k141_10_34 or k141_73_14. Rhea 42444, 42445; KEGG R07407; MetaNetX MNXR96090.
- H+ + Nicotinate + 5-Phospho-alpha-D-ribose 1-diphosphate ⇌ Nicotinate D-ribonucleotide + Diphosphate in the cytosol. NAPRTase (rev) (EC 2.4.2.11), no gene assigned. Rhea 13393, 13394; MetaNetX MNXR101910.